Pathway: Arginine and proline metabolism - Lactococcus lactis subsp. lactis Il1403
KEGG pathway lla00330
Organism: Lactococcus lactis subsp. lactis Il1403 (Prokaryotes > Bacteria > Bacilli > Lactococcus)
Derived from the reference map by orthology, which does not show that the pathway is active here.
Class: Metabolism > Amino acid metabolism

[Proline biosynthesis, glutamate => proline (module M00015, complete in this genome)]
Step 1: L-Glutamate => L-Glutamyl 5-phosphate. ATP + L-Glutamate <=> ADP + L-Glutamyl 5-phosphate (R00239, EC 2.7.2.11). Catalysed by glutamate 5-kinase: proB (L0117).
Step 2: L-Glutamyl 5-phosphate => L-Glutamate 5-semialdehyde. L-Glutamate 5-semialdehyde + Orthophosphate + NADP+ <=> L-Glutamyl 5-phosphate + NADPH + H+ (R03313, EC 1.2.1.41). Catalysed by glutamate-5-semialdehyde dehydrogenase: proA (L0116).
Step 3: L-Glutamate 5-semialdehyde <=> (S)-1-Pyrroline-5-carboxylate. L-Glutamate 5-semialdehyde <=> (S)-1-Pyrroline-5-carboxylate + H2O (R03314). Non-enzymatic.
Step 4: (S)-1-Pyrroline-5-carboxylate <=> L-Proline. L-Proline + NADP+ <=> (S)-1-Pyrroline-5-carboxylate + NADPH + H+ (R01251, EC 1.5.1.2). Catalysed by pyrroline-5-carboxylate reductase: proC (L135991).

[Further reactions]
* (S)-1-Pyrroline-5-carboxylate <=> L-Proline. L-Proline + NAD+ <=> (S)-1-Pyrroline-5-carboxylate + NADH + H+ (R01248, EC 1.5.1.2). Catalysed by pyrroline-5-carboxylate reductase: proC.
* 4-Guanidinobutanamide => 4-Guanidinobutanoate. 4-Guanidinobutanamide + H2O <=> 4-Guanidinobutanoate + Ammonia (R03180, EC 3.5.1.4). Catalysed by amidase: ybgE (L169390).
* Agmatine => N-Carbamoylputrescine. Agmatine + H2O <=> N-Carbamoylputrescine + Ammonia (R01416, EC 3.5.3.12). Catalysed by agmatine deiminase: yrfC (L136332).
* Putrescine => N-Acetylputrescine. Acetyl-CoA + Putrescine <=> CoA + N-Acetylputrescine (R01154, EC 2.3.1.57). Catalysed by diamine N-acetyltransferase: yqfF (L56232).
* L-1-Pyrroline-3-hydroxy-5-carboxylate => Hydroxyproline. Hydroxyproline + NAD+ <=> L-1-Pyrroline-3-hydroxy-5-carboxylate + NADH + H+ (R03291, EC 1.5.1.2). Catalysed by pyrroline-5-carboxylate reductase: proC.
* L-1-Pyrroline-3-hydroxy-5-carboxylate => Hydroxyproline. Hydroxyproline + NADP+ <=> L-1-Pyrroline-3-hydroxy-5-carboxylate + NADPH + H+ (R03293, EC 1.5.1.2). Catalysed by pyrroline-5-carboxylate reductase: proC.

[Compounds on the reference map, across all species]
Peptide; S-Adenosyl-L-methionine; Pyruvate; L-Glutamate; Glyoxylate; L-Arginine; L-Ornithine; Urea; Putrescine; L-Proline; Agmatine; Sarcosine; p-Coumaroyl-CoA; Creatine; Spermidine; 4-Aminobutanoate; Feruloyl-CoA; 5-Aminopentanoate; 2,5-Dioxopentanoate; N-Carbamoylputrescine; L-Aspartate 4-semialdehyde; Nitric oxide; 4-Aminobutyraldehyde; Guanidinoacetate; Spermine; D-Proline; Creatinine; Homocarnosine; 1,3-Diaminopropane; 4-Guanidinobutanoate; N-Carbamoylsarcosine; 5-Amino-2-oxopentanoic acid; S-Adenosylmethioninamine; Hydroxyproline; L-Glutamate 5-semialdehyde; N-Acetyl-L-glutamate 5-semialdehyde; Nopaline; 4-Oxoproline; Phosphocreatine; N-Methylhydantoin; 4-Guanidinobutanal; N-Acetylputrescine; 4-Acetamidobutanoate; 4-Guanidinobutanamide; Phosphoguanidinoacetate; L-Glutamyl 5-phosphate; N2-Succinyl-L-arginine; Norspermidine; N2-Succinyl-L-ornithine; cis-4-Hydroxy-D-proline; 1-Pyrroline-2-carboxylate; 5-Guanidino-2-oxopentanoate; (S)-1-Pyrroline-5-carboxylate; Octopine; L-1-Pyrroline-3-hydroxy-5-carboxylate; 1-Pyrroline-4-hydroxy-2-carboxylate; p-Coumaroylagmatine; trans-3-Hydroxy-L-proline; N-Succinyl-L-glutamate; N-Succinyl-L-glutamate 5-semialdehyde; N(omega)-Hydroxyarginine; N4-Acetylaminobutanal; L-4-Hydroxyglutamate semialdehyde; Linatine; 2-Oxo-4-hydroxy-5-aminovalerate; Pyrrole-2-carboxylate; L-Arginine phosphate; (4R)-4-Hydroxy-2-oxoglutarate; L-erythro-4-Hydroxyglutamate; Feruloylputrescine; gamma-L-Glutamylputrescine; gamma-Glutamyl-gamma-aminobutyraldehyde; 4-(L-gamma-Glutamylamino)butanoate; Carboxyspermidine; Carboxynorspermidine; Feruloylagmatine; p-Coumaroylputrescine; cis-3-Hydroxy-L-proline

[Modules complete in this genome]
* Proline biosynthesis, glutamate => proline (M00015)
